Metabolic pathways - Phocoena sinus (vaquita) (part 4 of 15)
KEGG pathway psiu01100
Organism: Phocoena sinus (vaquita) (Eukaryotes > Animals > Mammals > Artiodactyla)
The steps and any description are KEGG's general ones. This genome's genes are matched to them by orthology.

## Ascorbate biosynthesis, animals, glucose-1P => ascorbate (module M00129, complete in this genome)
7) L-Gulono-1,4-lactone => Ascorbate. L-Gulono-1,4-lactone + Oxygen <=> L-xylo-Hexulonolactone + Hydrogen peroxide (R03184, EC 1.1.3.8). Catalysed by L-gulonolactone oxidase: 116755532. Then: Ascorbate <=> L-xylo-Hexulonolactone (R00647). Non-enzymatic. Alternatively: L-Gulono-1,4-lactone + Oxygen <=> Ascorbate + Hydrogen peroxide (R10053, EC 1.1.3.8). Catalysed by L-gulonolactone oxidase: 116755532.

## Tryptophan metabolism, tryptophan => kynurenine => 2-aminomuconate (module M00038, complete in this genome)
1) L-Tryptophan <=> L-Formylkynurenine. Reaction R00678 (TDO2, IDO1, IDO2), as in step 1 of module M00912.
2) L-Formylkynurenine <=> L-Kynurenine. Reaction R01959 (AFMID), as in step 2 of module M00912.
3) L-Kynurenine <=> 3-Hydroxy-L-kynurenine. Reaction R01960 (KMO), as in step 3 of module M00912.
4) 3-Hydroxy-L-kynurenine <=> 3-Hydroxyanthranilate. Reaction R02668 (KYNU), as in step 4 of module M00912.
5) 3-Hydroxyanthranilate <=> 2-Amino-3-carboxymuconate semialdehyde. Reaction R02665 (HAAO), as in step 5 of module M00912.
6) 2-Amino-3-carboxymuconate semialdehyde <=> 2-Aminomuconate semialdehyde. 2-Amino-3-carboxymuconate semialdehyde <=> 2-Aminomuconate semialdehyde + CO2 (R04323, EC 4.1.1.45). Catalysed by aminocarboxymuconate-semialdehyde decarboxylase: ACMSD (116757153).
7) 2-Aminomuconate semialdehyde <=> 2-Aminomuconate. 2-Aminomuconate semialdehyde + NAD+ + H2O <=> 2-Aminomuconate + H+ + NADH (R03889, EC 1.2.1.32). Catalysed by aminomuconate-semialdehyde dehydrogenase: ALDH8A1 (116763636).

## C5 isoprenoid biosynthesis, mevalonate pathway (module M00095, complete in this genome)
1) Acetyl-CoA <=> Acetoacetyl-CoA. Reaction R00238 (ACAT1, ACAT2, ACAA2, HADHB, ACAA1), as in step 28 of module M00087.
2) Acetoacetyl-CoA + Acetyl-CoA <=> (S)-3-Hydroxy-3-methylglutaryl-CoA. (S)-3-Hydroxy-3-methylglutaryl-CoA + CoA <=> Acetyl-CoA + H2O + Acetoacetyl-CoA (R01978, EC 2.3.3.10). Catalysed by hydroxymethylglutaryl-CoA synthase: HMGCS1 (116751889), HMGCS2 (116761774).
3) (S)-3-Hydroxy-3-methylglutaryl-CoA <=> (R)-Mevalonate. (R)-Mevalonate + CoA + 2 NADP+ <=> (S)-3-Hydroxy-3-methylglutaryl-CoA + 2 NADPH + 2 H+ (R02082, EC 1.1.1.34). Catalysed by hydroxymethylglutaryl-CoA reductase (NADPH): HMGCR (116750950).
4) (R)-Mevalonate <=> (R)-5-Phosphomevalonate. ATP + (R)-Mevalonate <=> ADP + (R)-5-Phosphomevalonate (R02245, EC 2.7.1.36). Catalysed by mevalonate kinase: MVK (116739141).
5) (R)-5-Phosphomevalonate <=> (R)-5-Diphosphomevalonate. ATP + (R)-5-Phosphomevalonate <=> ADP + (R)-5-Diphosphomevalonate (R03245, EC 2.7.4.2). Catalysed by phosphomevalonate kinase: PMVK (116762416).
6) (R)-5-Diphosphomevalonate <=> Isopentenyl diphosphate. ATP + (R)-5-Diphosphomevalonate <=> ADP + Orthophosphate + Isopentenyl diphosphate + CO2 (R01121, EC 4.1.1.33). Catalysed by diphosphomevalonate decarboxylase: MVD (116743948).
7) Isopentenyl diphosphate <=> Dimethylallyl diphosphate (R01123, EC 5.3.3.2). Catalysed by isopentenyl-diphosphate Delta-isomerase: IDI1 (116749005).

## Steroid hormone biosynthesis, cholesterol => pregnenolone => progesterone (module M00107, complete in this genome)
1) Cholesterol <=> 20alpha-Hydroxycholesterol. Cholesterol + Oxygen + 2 H+ + 2 Reduced adrenal ferredoxin <=> 20alpha-Hydroxycholesterol + H2O + 2 Oxidized adrenal ferredoxin (R01454, EC 1.14.15.6). Catalysed by cholesterol monooxygenase (side-chain-cleaving): 116749046.
2) 20alpha-Hydroxycholesterol <=> 20alpha,22beta-Dihydroxycholesterol. 20alpha-Hydroxycholesterol + Oxygen + 2 Reduced adrenal ferredoxin + 2 H+ <=> 20alpha,22beta-Dihydroxycholesterol + H2O + 2 Oxidized adrenal ferredoxin (R04854, EC 1.14.15.6). Catalysed by cholesterol monooxygenase (side-chain-cleaving): 116749046.
3) From the substrate of step 1: Cholesterol <=> 22(R)-Hydroxycholesterol. Cholesterol + Oxygen + 2 Reduced adrenal ferredoxin + 2 H+ <=> 22(R)-Hydroxycholesterol + H2O + 2 Oxidized adrenal ferredoxin (R02723, EC 1.14.15.6). Catalysed by cholesterol monooxygenase (side-chain-cleaving): 116749046.
4) 22(R)-Hydroxycholesterol <=> 20alpha,22beta-Dihydroxycholesterol. 22(R)-Hydroxycholesterol + Oxygen + 2 Reduced adrenal ferredoxin + 2 H+ <=> 20alpha,22beta-Dihydroxycholesterol + H2O + 2 Oxidized adrenal ferredoxin (R04855, EC 1.14.15.6). Catalysed by cholesterol monooxygenase (side-chain-cleaving): 116749046.
5) 20alpha,22beta-Dihydroxycholesterol <=> Pregnenolone. 20alpha,22beta-Dihydroxycholesterol + Oxygen + 2 Reduced adrenal ferredoxin + 2 H+ <=> 4-Methylpentanal + Pregnenolone + 2 H2O + 2 Oxidized adrenal ferredoxin (R03933, EC 1.14.15.6). Catalysed by cholesterol monooxygenase (side-chain-cleaving): 116749046.
6) Pregnenolone <=> Progesterone. Pregnenolone + NAD+ <=> Progesterone + NADH + H+ (R02216, EC 1.1.1.145, 5.3.3.1). Catalysed by 3beta-hydroxy-Delta5-steroid dehydrogenase / steroid Delta-isomerase: 116758472.

## C19/C18-Steroid hormone biosynthesis, pregnenolone => androstenedione => estrone (module M00110, complete in this genome)
1) Pregnenolone <=> 17alpha-Hydroxypregnenolone. Reaction R03783 (116741612), as in step 1 of module M00977.
2) 17alpha-Hydroxypregnenolone <=> Dehydroepiandrosterone. 17alpha-Hydroxypregnenolone + [Reduced NADPH---hemoprotein reductase] + Oxygen <=> Dehydroepiandrosterone + Acetate + [Oxidized NADPH---hemoprotein reductase] + H2O (R08517, EC 1.14.14.32). Catalysed by steroid 17alpha-monooxygenase / 17alpha-hydroxyprogesterone deacetylase: 116741612.
3) Dehydroepiandrosterone <=> Androstenedione. Dehydroepiandrosterone + NAD+ <=> Androstenedione + NADH + H+ (R01837, EC 1.1.1.145, 5.3.3.1). Catalysed by 3beta-hydroxy-Delta5-steroid dehydrogenase / steroid Delta-isomerase: 116758472.
4) Androstenedione <=> 19-Hydroxyandrost-4-ene-3,17-dione. Androstenedione + [Reduced NADPH---hemoprotein reductase] + Oxygen <=> 19-Hydroxyandrost-4-ene-3,17-dione + [Oxidized NADPH---hemoprotein reductase] + H2O (R01840, EC 1.14.14.14). Catalysed by aromatase: 116749060, 116749147.
5) 19-Hydroxyandrost-4-ene-3,17-dione <=> 19-Oxoandrost-4-ene-3,17-dione. 19-Hydroxyandrost-4-ene-3,17-dione + [Reduced NADPH---hemoprotein reductase] + Oxygen <=> 19-Oxoandrost-4-ene-3,17-dione + [Oxidized NADPH---hemoprotein reductase] + 2 H2O (R04759, EC 1.14.14.14). Catalysed by aromatase: 116749060, 116749147.
6) 19-Oxoandrost-4-ene-3,17-dione <=> Estrone. 19-Oxoandrost-4-ene-3,17-dione + Oxygen + [Reduced NADPH---hemoprotein reductase] <=> Estrone + Formate + [Oxidized NADPH---hemoprotein reductase] + H2O (R02351, EC 1.14.14.14). Catalysed by aromatase: 116749060, 116749147.

## Pyrimidine degradation, uracil => beta-alanine, thymine => 3-aminoisobutanoate (module M00046, complete in this genome)
1) Uracil <=> 5,6-Dihydrouracil. 5,6-Dihydrouracil + NADP+ <=> Uracil + NADPH + H+ (R00978, EC 1.3.1.2). Catalysed by dihydropyrimidine dehydrogenase (NADP+): DPYD (116753023).
2) 5,6-Dihydrouracil <=> 3-Ureidopropionate. 5,6-Dihydrouracil + H2O <=> 3-Ureidopropionate (R02269, EC 3.5.2.2). Catalysed by dihydropyrimidinase: DPYS (116742517).
3) 3-Ureidopropionate <=> beta-Alanine. 3-Ureidopropionate + H2O <=> beta-Alanine + CO2 + Ammonia (R00905, EC 3.5.1.6). Catalysed by beta-ureidopropionase: UPB1 (116739328).
4) New starting compound: Thymine <=> (R)-5,6-Dihydrothymine. (R)-5,6-Dihydrothymine + NADP+ <=> Thymine + NADPH + H+ (R01415, EC 1.3.1.2). Catalysed by dihydropyrimidine dehydrogenase (NADP+): DPYD.
5) (R)-5,6-Dihydrothymine <=> (R)-3-Ureidoisobutyrate. (R)-5,6-Dihydrothymine + H2O <=> (R)-3-Ureidoisobutyrate (R03055, EC 3.5.2.2). Catalysed by dihydropyrimidinase: DPYS.
6) (R)-3-Ureidoisobutyrate <=> (R)-3-Amino-2-methylpropanoate. (R)-3-Ureidoisobutyrate + H2O <=> (R)-3-Amino-2-methylpropanoate + CO2 + Ammonia (R04666, EC 3.5.1.6). Catalysed by beta-ureidopropionase: UPB1.

## Tyrosine degradation, tyrosine => homogentisate (module M00044, complete in this genome)
1) L-Tyrosine <=> 3-(4-Hydroxyphenyl)pyruvate. L-Tyrosine + 2-Oxoglutarate <=> 3-(4-Hydroxyphenyl)pyruvate + L-Glutamate (R00734, EC 2.6.1.1, 2.6.1.5). Catalysed by tyrosine aminotransferase: TAT; aspartate aminotransferase, cytoplasmic: GOT1 (116741532), GOT1L1 (116746847); aspartate aminotransferase, mitochondrial: GOT2 (116744462). Alternatively: L-Tyrosine + H2O + Oxygen <=> 3-(4-Hydroxyphenyl)pyruvate + Ammonia + Hydrogen peroxide (R00729, EC 1.4.3.2). Catalysed by L-amino-acid oxidase: IL4I1 (116744318), 116760484.
2) 3-(4-Hydroxyphenyl)pyruvate <=> Homogentisate. 3-(4-Hydroxyphenyl)pyruvate + Oxygen <=> Homogentisate + CO2 (R02521, EC 1.13.11.27). Catalysed by 4-hydroxyphenylpyruvate dioxygenase: HPD (116764899).
3) Homogentisate <=> 4-Maleylacetoacetate. Homogentisate + Oxygen <=> 4-Maleylacetoacetate (R02519, EC 1.13.11.5). Catalysed by homogentisate 1,2-dioxygenase: HGD (116753096).
4) 4-Maleylacetoacetate <=> 4-Fumarylacetoacetate (R03181, EC 5.2.1.2). Catalysed by maleylacetoacetate isomerase: GSTZ1 (116749885).
5) 4-Fumarylacetoacetate <=> Acetoacetate + Fumarate. Acetoacetate + Fumarate <=> 4-Fumarylacetoacetate + H2O (R01364, EC 3.7.1.2). Catalysed by fumarylacetoacetase: FAH (116747836).

## Tetrahydrobiopterin biosynthesis, GTP => BH4 (module M00842, complete in this genome)
1) GTP <=> Formamidopyrimidine nucleoside triphosphate. GTP + H2O <=> Formamidopyrimidine nucleoside triphosphate (R00428, EC 3.5.4.16). Catalysed by GTP cyclohydrolase IA: GCH1 (116749400).
2) Formamidopyrimidine nucleoside triphosphate <=> 2,5-Diaminopyrimidine nucleoside triphosphate. Formamidopyrimidine nucleoside triphosphate + H2O <=> 2,5-Diaminopyrimidine nucleoside triphosphate + Formate (R05046, EC 3.5.4.16). Catalysed by GTP cyclohydrolase IA: GCH1.
3) 2,5-Diaminopyrimidine nucleoside triphosphate <=> 2,5-Diamino-6-(5'-triphosphoryl-3',4'-trihydroxy-2'-oxopentyl)-amino-4-oxopyrimidine (R05048, EC 3.5.4.16). Catalysed by GTP cyclohydrolase IA: GCH1.
4) 2,5-Diamino-6-(5'-triphosphoryl-3',4'-trihydroxy-2'-oxopentyl)-amino-4-oxopyrimidine <=> 7,8-Dihydroneopterin 3'-triphosphate. 7,8-Dihydroneopterin 3'-triphosphate + H2O <=> 2,5-Diamino-6-(5'-triphosphoryl-3',4'-trihydroxy-2'-oxopentyl)-amino-4-oxopyrimidine (R04639, EC 3.5.4.16). Catalysed by GTP cyclohydrolase IA: GCH1.
5) 7,8-Dihydroneopterin 3'-triphosphate <=> 6-Pyruvoyltetrahydropterin. 7,8-Dihydroneopterin 3'-triphosphate <=> 6-Pyruvoyltetrahydropterin + Triphosphate (R04286, EC 4.2.3.12). Catalysed by 6-pyruvoyltetrahydropterin/6-carboxytetrahydropterin synthase: PTS (116758788).
6) 6-Pyruvoyltetrahydropterin <=> Tetrahydrobiopterin. Tetrahydrobiopterin + 2 NADP+ <=> 6-Pyruvoyltetrahydropterin + 2 NADPH + 2 H+ (R08208, EC 1.1.1.153). Catalysed by sepiapterin reductase: SPR (116764792).

## Pyrimidine deoxyribonucleotide biosynthesis, UDP => dTTP (module M00938, complete in this genome)
1) UDP <=> dUDP. Reaction R02018 (RRM1, RRM2B, 116757015, RRM2), as in step 7 of module M00053.
2) dUDP <=> dUTP. Reaction R02331 (NME4, NME3, NME2, 116745719, NME7, NME6, AK9), as in step 8 of module M00053.
3) dUTP <=> dUMP. dUTP + H2O <=> dUMP + Diphosphate (R02100, EC 3.6.1.23). Catalysed by dUTP diphosphatase: 116747652, 116747677, DUT (116748491), 116759449.
4) dUMP <=> dTMP. dUMP + 5,10-Methylenetetrahydrofolate <=> Dihydrofolate + dTMP (R02101, EC 2.1.1.45). Catalysed by thymidylate synthase: TYMS (116738924).
5) dTMP <=> dTDP. ATP + dTMP <=> ADP + dTDP (R02094, EC 2.7.4.9). Catalysed by dTMP kinase: DTYMK (116756735).
6) dTDP <=> dTTP. ATP + dTDP <=> ADP + dTTP (R02093, EC 2.7.4.6). Catalysed by nucleoside-diphosphate kinase: NME4, NME3, NME2, 116745719, NME7, NME6; adenylate/nucleoside-diphosphate kinase: AK9.

## CMP-Neu5Ac/Neu5Gc biosynthesis, animals, UDP-GlcNAc => CMP-Neu5Ac => CMP-Neu5Gc (module M00955, complete in this genome)
1) UDP-N-acetyl-alpha-D-glucosamine <=> N-Acetyl-D-mannosamine. UDP-N-acetyl-alpha-D-glucosamine + H2O <=> N-Acetyl-D-mannosamine + UDP (R00414, EC 3.2.1.183). Catalysed by bifunctional UDP-N-acetylglucosamine 2-epimerase / N-acetylmannosamine kinase: GNE (116755092).
2) N-Acetyl-D-mannosamine <=> N-Acetyl-D-mannosamine 6-phosphate. ATP + N-Acetyl-D-mannosamine <=> ADP + N-Acetyl-D-mannosamine 6-phosphate (R02705, EC 2.7.1.60). Catalysed by bifunctional UDP-N-acetylglucosamine 2-epimerase / N-acetylmannosamine kinase: GNE.
3) N-Acetyl-D-mannosamine 6-phosphate <=> N-Acetylneuraminate 9-phosphate. N-Acetylneuraminate 9-phosphate + Orthophosphate <=> N-Acetyl-D-mannosamine 6-phosphate + Phosphoenolpyruvate + H2O (R04435, EC 2.5.1.56, 2.5.1.57). Catalysed by sialic acid synthase: NANS (116755813).
4) N-Acetylneuraminate 9-phosphate <=> N-Acetylneuraminate. N-Acetylneuraminate 9-phosphate + H2O <=> N-Acetylneuraminate + Orthophosphate (R01805, EC 3.1.3.29). Catalysed by N-acylneuraminate-9-phosphatase: NANP (116740895), 116754385.
5) N-Acetylneuraminate <=> CMP-N-acetylneuraminate. CTP + N-Acetylneuraminate <=> Diphosphate + CMP-N-acetylneuraminate (R01117, EC 2.7.7.43). Catalysed by N-acylneuraminate/3-deoxy-D-glycero-D-galacto-nononate cytidylyltransferase: CMAS (116760945).
6) CMP-N-acetylneuraminate <=> CMP-N-glycoloylneuraminate. CMP-N-acetylneuraminate + 2 Ferrocytochrome b5 + Oxygen + 2 H+ <=> CMP-N-glycoloylneuraminate + 2 Ferricytochrome b5 + H2O (R01115, EC 1.14.18.2). Catalysed by CMP-N-acetylneuraminate monooxygenase: 116761533.

## C19-Steroid hormone biosynthesis, pregnenolone => testosterone => dihydrotestosterone (module M00976, complete in this genome)
1) Pregnenolone <=> 17alpha-Hydroxypregnenolone. Reaction R03783 (116741612), as in step 1 of module M00977.
2) 17alpha-Hydroxypregnenolone <=> Dehydroepiandrosterone. Reaction R08517 (116741612), as in step 2 of module M00110.
3) Dehydroepiandrosterone <=> Androstenedione. Reaction R01837 (116758472), as in step 3 of module M00110.
4) Androstenedione <=> Testosterone. Testosterone + NAD+ <=> Androstenedione + NADH + H+ (R01836, EC 1.1.1.239, 1.1.1.51). Catalysed by aldo-keto reductase family 1 member C3: 116748968, 116749098; 17beta-estradiol 17-dehydrogenase / 3alpha(17beta)-hydroxysteroid dehydrogenase (NAD+): HSD17B2 (116744208); 17beta-estradiol 17-dehydrogenase / all-trans-retinol dehydrogenase (NAD+) / 3alpha(17beta)-hydroxysteroid dehydrogenase (NAD+): 116761374; 17beta-estradiol 17-dehydrogenase / 3alpha(17beta)-hydroxysteroid dehydrogenase (NAD+) / 3-oxoacyl-[acyl-carrier protein] reductase alpha subunit: HSD17B8 (116761747). Alternatively: Testosterone + NADP+ <=> Androstenedione + NADPH + H+ (R01838, EC 1.1.1.51, 1.1.1.64). Catalysed by aldo-keto reductase family 1 member C3: 116748968, 116749098; testosterone 17beta-dehydrogenase (NADP+): HSD17B3.
5) Testosterone <=> Dihydrotestosterone. Dihydrotestosterone + NADP+ <=> Testosterone + NADPH + H+ (R02497, EC 1.3.1.22). Catalysed by 3-oxo-5-alpha-steroid 4-dehydrogenase 1: SRD5A1; 3-oxo-5-alpha-steroid 4-dehydrogenase 2: SRD5A2 (116764622); 3-oxo-5-alpha-steroid 4-dehydrogenase 3 / polyprenol reductase: 116749364, SRD5A3 (116754344).

## C21-Steroid hormone biosynthesis, progesterone => cortisol/cortisone (module M00109, complete in this genome)
1) Progesterone <=> 17alpha-Hydroxyprogesterone. Progesterone + [Reduced NADPH---hemoprotein reductase] + Oxygen <=> 17alpha-Hydroxyprogesterone + [Oxidized NADPH---hemoprotein reductase] + H2O (R02211, EC 1.14.14.19). Catalysed by steroid 17alpha-monooxygenase / 17alpha-hydroxyprogesterone deacetylase: 116741612.
2) 17alpha-Hydroxyprogesterone <=> 11-Deoxycortisol. 17alpha-Hydroxyprogesterone + [Reduced NADPH---hemoprotein reductase] + Oxygen <=> 11-Deoxycortisol + [Oxidized NADPH---hemoprotein reductase] + H2O (R03326, EC 1.14.14.16). Catalysed by steroid 21-monooxygenase: 116762931.
3) 11-Deoxycortisol <=> Cortisol. 11-Deoxycortisol + 2 Reduced ferredoxin + Oxygen + 2 H+ <=> Cortisol + 2 Oxidized ferredoxin + H2O (R02843, EC 1.14.15.4). Catalysed by steroid 11beta-monooxygenase: 116742421.
4) Cortisol <=> Cortisone. Cortisol + NAD+ <=> Cortisone + NADH + H+ (R02834, EC 1.1.1.-). Catalysed by corticosteroid 11-beta-dehydrogenase isozyme 2: HSD11B2 (116743561). Alternatively: Cortisol + NADP+ <=> Cortisone + NADPH + H+ (R02836, EC 1.1.1.146). Catalysed by corticosteroid 11-beta-dehydrogenase isozyme 1: HSD11B1 (116744231), HSD11B1L (116750482).

## Urea cycle (module M00029, complete in this genome)
1) Ammonia <=> Carbamoyl phosphate. 2 ATP + Ammonia + CO2 + H2O <=> 2 ADP + Orthophosphate + Carbamoyl phosphate (R00149, EC 6.3.4.16). Catalysed by carbamoyl-phosphate synthase (ammonia): CPS1 (116756616).
2) Carbamoyl phosphate + L-Ornithine <=> L-Citrulline. Carbamoyl phosphate + L-Ornithine <=> Orthophosphate + L-Citrulline (R01398, EC 2.1.3.3). Catalysed by ornithine carbamoyltransferase: OTC (116747638).
3) L-Citrulline + L-Aspartate <=> N-(L-Arginino)succinate. ATP + L-Citrulline + L-Aspartate <=> AMP + Diphosphate + N-(L-Arginino)succinate (R01954, EC 6.3.4.5). Catalysed by argininosuccinate synthase: ASS1 (116755865).
4) N-(L-Arginino)succinate <=> L-Arginine + Fumarate. N-(L-Arginino)succinate <=> Fumarate + L-Arginine (R01086, EC 4.3.2.1). Catalysed by argininosuccinate lyase: ASL (116739765).
5) L-Arginine <=> L-Ornithine + Urea. L-Arginine + H2O <=> L-Ornithine + Urea (R00551, EC 3.5.3.1). Catalysed by arginase: ARG2 (116748689), ARG1 (116763405).

## Guanine ribonucleotide biosynthesis, IMP => GDP,GTP (module M00050, complete in this genome)
1) IMP <=> Xanthosine 5'-phosphate. IMP + NAD+ + H2O <=> Xanthosine 5'-phosphate + NADH + H+ (R01130, EC 1.1.1.205). Catalysed by IMP dehydrogenase: 116749208, 116752655, IMPDH1 (116759542), IMPDH2 (116761910).
2) Xanthosine 5'-phosphate <=> GMP. ATP + Xanthosine 5'-phosphate + Ammonia <=> AMP + Diphosphate + GMP (R01230, EC 6.3.5.2). Catalysed by GMP synthase (glutamine-hydrolysing): GMPS (116753440), 116762160. Alternatively: ATP + Xanthosine 5'-phosphate + L-Glutamine + H2O <=> AMP + Diphosphate + GMP + L-Glutamate (R01231, EC 6.3.5.2). Catalysed by GMP synthase (glutamine-hydrolysing): GMPS, 116762160.
3) GMP <=> GDP. ATP + GMP <=> ADP + GDP (R00332, EC 2.7.4.8). Catalysed by guanylate kinase: 116738984.
4) GDP <=> GTP. ATP + GDP <=> ADP + GTP (R00330, EC 2.7.4.6). Catalysed by nucleoside-diphosphate kinase: NME4, NME3, NME2, 116745719, NME7, NME6; adenylate/nucleoside-diphosphate kinase: AK9.

## Pyrimidine ribonucleotide biosynthesis, UMP => UDP/UTP,CDP/CTP (module M00052, complete in this genome)
1) UMP <=> UDP. ATP + UMP <=> ADP + UDP (R00158, EC 2.7.4.14). Catalysed by UMP-CMP kinase: CMPK1 (116741423); UMP-CMP kinase 2, mitochondrial: CMPK2 (116764556).
2) UDP <=> UTP. ATP + UDP <=> ADP + UTP (R00156, EC 2.7.4.6). Catalysed by nucleoside-diphosphate kinase: NME4, NME3, NME2, 116745719, NME7, NME6; adenylate/nucleoside-diphosphate kinase: AK9.
3) UTP <=> CTP. ATP + UTP + Ammonia <=> ADP + Orthophosphate + CTP (R00571, EC 6.3.4.2). Catalysed by CTP synthase: CTPS2 (116747626), CTPS1 (116762856). Alternatively: ATP + UTP + L-Glutamine + H2O <=> ADP + Orthophosphate + CTP + L-Glutamate (R00573, EC 6.3.4.2). Catalysed by CTP synthase: CTPS2, CTPS1.
4) CTP <=> CDP. ATP + CDP <=> ADP + CTP (R00570, EC 2.7.4.6). Catalysed by nucleoside-diphosphate kinase: NME4, NME3, NME2, 116745719, NME7, NME6; adenylate/nucleoside-diphosphate kinase: AK9.

## C1-unit interconversion, eukaryotes (module M00141, complete in this genome)
1) Tetrahydrofolate <=> 5,10-Methylenetetrahydrofolate. 5,10-Methylenetetrahydrofolate + Glycine + H2O <=> Tetrahydrofolate + L-Serine (R00945, EC 2.1.2.1). Catalysed by glycine hydroxymethyltransferase: SHMT1 (116745224), SHMT2 (116761317).
2) 5,10-Methylenetetrahydrofolate <=> 5,10-Methenyltetrahydrofolate. 5,10-Methylenetetrahydrofolate + NADP+ <=> 5,10-Methenyltetrahydrofolate + NADPH (R01220, EC 1.5.1.5). Catalysed by methylenetetrahydrofolate dehydrogenase (NADP+) / methenyltetrahydrofolate cyclohydrolase / formyltetrahydrofolate synthetase: MTHFD1 (116749725). Alternatively: 5,10-Methylenetetrahydrofolate + NAD+ <=> 5,10-Methenyltetrahydrofolate + NADH (R01218, EC 1.5.1.15). Catalysed by methylenetetrahydrofolate dehydrogenase(NAD+) / 5,10-methenyltetrahydrofolate cyclohydrolase: MTHFD2L (116754589), MTHFD2 (116764227).
3) 5,10-Methenyltetrahydrofolate <=> 10-Formyltetrahydrofolate. 5,10-Methenyltetrahydrofolate + H2O <=> 10-Formyltetrahydrofolate + H+ (R01655, EC 3.5.4.9). Catalysed by methylenetetrahydrofolate dehydrogenase (NADP+) / methenyltetrahydrofolate cyclohydrolase / formyltetrahydrofolate synthetase: MTHFD1; methylenetetrahydrofolate dehydrogenase(NAD+) / 5,10-methenyltetrahydrofolate cyclohydrolase: MTHFD2L, MTHFD2.
4) 10-Formyltetrahydrofolate <=> Tetrahydrofolate. Tetrahydrofolate + Formate + ATP <=> ADP + Orthophosphate + 10-Formyltetrahydrofolate (R00943, EC 6.3.4.3). Catalysed by methylenetetrahydrofolate dehydrogenase (NADP+) / methenyltetrahydrofolate cyclohydrolase / formyltetrahydrofolate synthetase: MTHFD1; monofunctional C1-tetrahydrofolate synthase, mitochondrial: MTHFD1L (116763633).

## Catecholamine biosynthesis, tyrosine => dopamine => noradrenaline => adrenaline (module M00042, complete in this genome)
1) L-Tyrosine <=> 3,4-Dihydroxy-L-phenylalanine. L-Tyrosine + Oxygen <=> 3,4-Dihydroxy-L-phenylalanine + H2O (R00731, EC 1.14.18.1). Catalysed by tyrosinase: TYR (116757930). Alternatively: Tetrahydrobiopterin + L-Tyrosine + Oxygen <=> 3,4-Dihydroxy-L-phenylalanine + Dihydrobiopterin + H2O (R01815, EC 1.14.16.2). Catalysed by tyrosine 3-monooxygenase: TH (116757983).
2) 3,4-Dihydroxy-L-phenylalanine <=> Dopamine. 3,4-Dihydroxy-L-phenylalanine <=> Dopamine + CO2 (R02080, EC 4.1.1.28). Catalysed by aromatic-L-amino-acid/L-tryptophan decarboxylase: DDC (116759301).
3) Dopamine <=> L-Noradrenaline. Dopamine + 2 Ascorbate + Oxygen <=> L-Noradrenaline + 2 Monodehydroascorbate + H2O (R02535, EC 1.14.17.1). Catalysed by dopamine beta-monooxygenase: DBH (116755116).
4) L-Noradrenaline <=> L-Adrenaline. S-Adenosyl-L-methionine + L-Noradrenaline <=> S-Adenosyl-L-homocysteine + L-Adrenaline (R02533, EC 2.1.1.28). Catalysed by phenylethanolamine N-methyltransferase: PNMT (116745885).

## Coenzyme A biosynthesis, pantothenate => CoA (module M00120, complete in this genome)
1) Pantothenate <=> D-4'-Phosphopantothenate. ATP + Pantothenate <=> ADP + D-4'-Phosphopantothenate (R03018, EC 2.7.1.33). Catalysed by type II pantothenate kinase: PANK2 (116739503), PANK1 (116741415), PANK3 (116750942).
2) D-4'-Phosphopantothenate <=> (R)-4'-Phosphopantothenoyl-L-cysteine. ATP + D-4'-Phosphopantothenate + L-Cysteine <=> AMP + Diphosphate + (R)-4'-Phosphopantothenoyl-L-cysteine (R04230, EC 6.3.2.51). Catalysed by phosphopantothenate---cysteine ligase (ATP): PPCS (116742038).
3) (R)-4'-Phosphopantothenoyl-L-cysteine <=> Pantetheine 4'-phosphate. (R)-4'-Phosphopantothenoyl-L-cysteine <=> Pantetheine 4'-phosphate + CO2 (R03269, EC 4.1.1.36). Catalysed by phosphopantothenoylcysteine decarboxylase: PPCDC (116749036).
4) Pantetheine 4'-phosphate <=> Dephospho-CoA. ATP + Pantetheine 4'-phosphate <=> Diphosphate + Dephospho-CoA (R03035, EC 2.7.7.3). Catalysed by phosphopantetheine adenylyltransferase / dephospho-CoA kinase: COASY (116746272).
5) Dephospho-CoA <=> CoA. ATP + Dephospho-CoA <=> ADP + CoA (R00130, EC 2.7.1.24). Catalysed by phosphopantetheine adenylyltransferase / dephospho-CoA kinase: COASY.

## Sphingosine biosynthesis (module M00099, complete in this genome)
1) Palmitoyl-CoA <=> 3-Dehydrosphinganine. Palmitoyl-CoA + L-Serine <=> 3-Dehydrosphinganine + CoA + CO2 (R01281, EC 2.3.1.50). Catalysed by serine palmitoyltransferase: SPTLC3 (116739486), SPTLC2 (116748709), SPTLC1 (116755775).
2) 3-Dehydrosphinganine <=> Sphinganine. Sphinganine + NADP+ <=> 3-Dehydrosphinganine + NADPH + H+ (R02978, EC 1.1.1.102). Catalysed by 3-dehydrosphinganine reductase: KDSR (116738980).
3) Sphinganine <=> Dihydroceramide. Acyl-CoA + Sphinganine <=> CoA + Dihydroceramide (R06517, EC 2.3.1.291, 2.3.1.297, 2.3.1.298, 2.3.1.299). Catalysed by sphingoid base N-stearoyltransferase: CERS1 (116750406); sphingoid base N-palmitoyltransferase: CERS6 (116756288), CERS5 (116760255); very-long-chain ceramide synthase: CERS4 (116751347), CERS2 (116752069); very-long-chain ceramide synthase / ultra-long-chain ceramide synthase: CERS3 (116749338).
4) Dihydroceramide <=> N-Acylsphingosine. Dihydroceramide + 2 Ferrocytochrome b5 + Oxygen + 2 H+ <=> N-Acylsphingosine + 2 Ferricytochrome b5 + 2 H2O (R06519, EC 1.14.19.17). Catalysed by sphingolipid 4-desaturase/C4-monooxygenase: DEGS2 (116748468), DEGS1 (116757512).
5) N-Acylsphingosine <=> Sphingosine. N-Acylsphingosine + H2O <=> Fatty acid + Sphingosine (R01494, EC 3.5.1.23). Catalysed by alkaline ceramidase: ACER1 (116752318), ACER2 (116756125); acid ceramidase: ASAH1 (116746719); neutral ceramidase: ASAH2 (116742049).

## N-glycan precursor trimming (module M00073, complete in this genome)
1) (Glc)3 (GlcNAc)2 (Man)9 (Asn)1 <=> (Glc)2 (GlcNAc)2 (Man)9 (Asn)1. H2O + G00009 <=> beta-D-Glucose + G00171 (R05979, EC 3.2.1.106). Catalysed by mannosyl-oligosaccharide glucosidase: MOGS (116764325).
2) (Glc)2 (GlcNAc)2 (Man)9 (Asn)1 <=> (Glc)1 (GlcNAc)2 (Man)9 (Asn)1. H2O + G00171 <=> D-Glucose + G00010 (R05980, EC 3.2.1.207). Catalysed by mannosyl-oligosaccharide alpha-1,3-glucosidase: GANAB (116757902).
3) (Glc)1 (GlcNAc)2 (Man)9 (Asn)1 <=> (GlcNAc)2 (Man)9 (Asn)1. H2O + G00010 <=> D-Glucose + G00011 (R05981, EC 3.2.1.207). Catalysed by mannosyl-oligosaccharide alpha-1,3-glucosidase: GANAB.
4) (GlcNAc)2 (Man)9 (Asn)1 <=> (GlcNAc)2 (Man)8 (Asn)1. H2O + G00011 <=> D-Mannose + G10694 (R06722, EC 3.2.1.209). Catalysed by endoplasmic reticulum Man9GlcNAc2 1,2-alpha-mannosidase: MAN1B1 (116755439).
5) (GlcNAc)2 (Man)8 (Asn)1 <=> (GlcNAc)2 (Man)5 (Asn)1. G10694 + 3 H2O <=> G00012 + 3 D-Mannose (R12479, EC 3.2.1.113). Catalysed by mannosyl-oligosaccharide alpha-1,2-mannosidase: MAN1C1 (116748750), MAN1A2 (116755049), MAN1A1 (116763343).

## Keratan sulfate degradation (module M00079, complete in this genome)
1) Keratan sulfate <=> (Gal)2 (GlcNAc)2 (S)3. Reaction R07805. No gene is listed for this step.
2) (Gal)2 (GlcNAc)2 (S)3 <=> (Gal)2 (GlcNAc)2 (S)2. G01945 + H2O <=> G01977 + Sulfate (R07806, EC 3.1.6.4). Catalysed by N-acetylgalactosamine-6-sulfatase: GALNS (116743506).
3) (Gal)2 (GlcNAc)2 (S)2 <=> (Gal)1 (GlcNAc)2 (S)2. G01977 + H2O <=> G13073 + D-Galactose (R07807, EC 3.2.1.23). Catalysed by beta-galactosidase: GLB1 (116761981).
4) (Gal)1 (GlcNAc)2 (S)2 <=> (Gal)1 (GlcNAc)2 (S)1. G13073 + H2O <=> G13074 + Sulfate (R07808, EC 3.1.6.14). Catalysed by N-acetylglucosamine-6-sulfatase: GNS.
5) (Gal)1 (GlcNAc)2 (S)1 <=> (Gal)1 (GlcNAc)1 (S)1. G13074 + H2O <=> G01391 + N-Acetyl-D-glucosamine (R07809, EC 3.2.1.52). Catalysed by hexosaminidase: HEXA (116749112), HEXB (116750774).
* Alternative to steps 4-5: (Gal)1 (GlcNAc)2 (S)2 <=> (Gal)1 (GlcNAc)1 (S)1. G13073 + H2O <=> G01391 + N-Acetyl-D-glucosamine 6-sulfate (R07810, EC 3.2.1.52). Catalysed by hexosaminidase: HEXA, HEXB.

## Molybdenum cofactor biosynthesis, GTP => molybdenum cofactor (module M00880, complete in this genome)
1) GTP <=> (8S)-3',8-Cyclo-7,8-dihydroguanosine 5'-triphosphate. GTP + S-Adenosyl-L-methionine + Reduced acceptor <=> (8S)-3',8-Cyclo-7,8-dihydroguanosine 5'-triphosphate + 5'-Deoxyadenosine + L-Methionine + Acceptor (R09394, EC 4.1.99.22). Catalysed by GTP 3',8-cyclase / cyclic pyranopterin monophosphate synthase: MOCS1 (116761933).
2) (8S)-3',8-Cyclo-7,8-dihydroguanosine 5'-triphosphate <=> Precursor Z. (8S)-3',8-Cyclo-7,8-dihydroguanosine 5'-triphosphate + H2O <=> Precursor Z + Diphosphate (R11372, EC 4.6.1.17). Catalysed by GTP 3',8-cyclase / cyclic pyranopterin monophosphate synthase: MOCS1.
3) Precursor Z <=> Molybdopterin. Precursor Z + 2 Thiocarboxy-[sulfur-carrier protein] <=> Molybdopterin + 2 Sulfur-carrier protein (R09395, EC 2.8.1.12). Catalysed by molybdopterin synthase catalytic subunit: MOCS2 (116750844).
4) Molybdopterin <=> Adenylated molybdopterin. ATP + Molybdopterin <=> Diphosphate + Adenylated molybdopterin (R09726, EC 2.7.7.75). Catalysed by gephyrin: GPHN (116749349).
5) Adenylated molybdopterin <=> Molybdoenzyme molybdenum cofactor. Adenylated molybdopterin + Molybdate <=> Molybdoenzyme molybdenum cofactor + AMP + H2O (R09735, EC 2.10.1.1). Catalysed by gephyrin: GPHN.

## Guanine ribonucleotide degradation, GMP => Urate (module M00959, complete in this genome)
1) GMP <=> Guanosine. GMP + H2O <=> Guanosine + Orthophosphate (R01227, EC 3.1.3.5). Catalysed by 5'-nucleotidase: NT5C2, NT5C, NT5M, NT5C1A, NT5DC4, NT5C1B; 5'-nucleotidase: NT5E.
2) Guanosine <=> Guanine. Guanosine + Orthophosphate <=> Guanine + alpha-D-Ribose 1-phosphate (R02147, EC 2.4.2.1). Catalysed by purine-nucleoside phosphorylase: PNP; purine-nucleoside/S-methyl-5'-thioadenosine phosphorylase / adenosine deaminase: LACC1.
3) Guanine <=> Xanthine. Guanine + H2O <=> Xanthine + Ammonia (R01676, EC 3.5.4.3). Catalysed by guanine deaminase: GDA (116756135).
4) Xanthine <=> Urate. Reaction R02103 (XDH), as in step 7 of module M00958. Alternatively: Reaction R02107 (XDH), as in step 7 of module M00958.

## Thyroid hormone biosynthesis, tyrosine => triiodothyronine/thyroxine (module M00043, complete in this genome)
1) L-Tyrosine <=> 3-Iodo-L-tyrosine. Hydroiodic acid + 3-Iodo-L-tyrosine <=> Iodine + L-Tyrosine (R03539, EC 1.11.1.8). Catalysed by thyroid peroxidase: TPO (116764397).
2) 3-Iodo-L-tyrosine <=> 3,5-Diiodo-L-tyrosine. Hydroiodic acid + 3,5-Diiodo-L-tyrosine <=> 3-Iodo-L-tyrosine + Iodine (R03973, EC 1.11.1.8). Catalysed by thyroid peroxidase: TPO.
3) 3,5-Diiodo-L-tyrosine <=> Triiodothyronine. 3-Iodo-L-tyrosine + 3,5-Diiodo-L-tyrosine + Hydrogen peroxide <=> Triiodothyronine + Dehydroalanine + 2 H2O (R03953, EC 1.11.1.8). Catalysed by thyroid peroxidase: TPO.
4) From the product of step 2: 3,5-Diiodo-L-tyrosine <=> Thyroxine. 2 3,5-Diiodo-L-tyrosine + Hydrogen peroxide <=> Thyroxine + Dehydroalanine + 2 H2O (R03208, EC 1.11.1.8). Catalysed by thyroid peroxidase: TPO.

## Methionine degradation (module M00035, complete in this genome)
1) L-Methionine <=> S-Adenosyl-L-methionine. Reaction R00177 (116741413, MAT2B, MAT2A), as in step 1 of module M00034.
2) S-Adenosyl-L-methionine <=> S-Adenosyl-L-homocysteine. S-Adenosyl-L-methionine + DNA cytosine <=> S-Adenosyl-L-homocysteine + 5-Methylcytosine in DNA (R04858, EC 2.1.1.37). Catalysed by DNA (cytosine-5)-methyltransferase 1: DNMT1 (116751270); DNA (cytosine-5)-methyltransferase 3: DNMT3A (116764100).
